A KEGG organism pathway
Organism: Micropterus salmoides (largemouth bass) (Eukaryotes > Animals > Fishes > other Teleostei) (part 14 of 14)
Derived from the reference map by orthology, which does not show that the pathway is active here.

Further reactions
  9-cis-Retinol <=> 9-cis-Retinal. 9-cis-Retinol + NADP+ <=> 9-cis-Retinal + NADPH + H+ (R08383, EC 1.1.1.-). Catalysed by dehydrogenase/reductase SDR family member 4: dhrs4; retinol dehydrogenase 12: si:dkey-73n8.3, 119887132, si:ch211-107o10.3, 119893944, crdhl, zgc:112332, rdh12.
  Allopregnanolone <=> 5alpha-Pregnane-3alpha,17alpha-diol-20-one. Allopregnanolone + [Reduced NADPH---hemoprotein reductase] + Oxygen <=> 5alpha-Pregnane-3alpha,17alpha-diol-20-one + [Oxidized NADPH---hemoprotein reductase] + H2O (R13213, EC 1.14.14.19). Catalysed by steroid 17alpha-monooxygenase / 17alpha-hydroxyprogesterone deacetylase: 119912282, cyp17a1.
  N-Acetyl-D-galactosamine <=> N-Acetyl-alpha-D-galactosamine 1-phosphate. N-Acetyl-D-galactosamine + ATP <=> N-Acetyl-alpha-D-galactosamine 1-phosphate + ADP (R08967, EC 2.7.1.157). Catalysed by N-acetylgalactosamine kinase: galk2 (119893799).
  Links Long-chain acyl-CoA and CoA. Long-chain acyl-CoA + H2O <=> Long-chain fatty acid + CoA (R09450, EC 3.1.2.2). Catalysed by acyl-coenzyme A thioesterase 1/2/4: 119886039, 119894374, 119894375, 119894376, 119901725, 119901727, 119901728, 119901729, 119901730, 119909097, 119918175, 119918541; acyl-coenzyme A thioesterase THEM4: them4 (119897620); acyl-coenzyme A thioesterase 7: acot7; acyl-coenzyme A thioesterase MBLAC2: mblac2 (119892273).
  Prostaglandin F2alpha <=> Prostaglandin H2. Thioredoxin + Prostaglandin H2 <=> Thioredoxin disulfide + Prostaglandin F2alpha (R09506, EC 1.11.1.20). Catalysed by prostamide/prostaglandin F2alpha synthase: prxl2b (119885718).
  FADH2 <=> FAD. FAD + NADPH + H+ <=> FADH2 + NADP+ (R09520, EC 1.5.1.30). Catalysed by biliverdin reductase / flavin reductase: blvrb.
  Phosphatidylinositol-3,4,5-trisphosphate <=> 1-Phosphatidyl-1D-myo-inositol 3,4-bisphosphate. Phosphatidylinositol-3,4,5-trisphosphate + H2O <=> 1-Phosphatidyl-1D-myo-inositol 3,4-bisphosphate + Orthophosphate (R09827, EC 3.1.3.36, 3.1.3.86). Catalysed by inositol polyphosphate 5-phosphatase INPP5B/F: ocrl, inpp5b, 119897369; phosphatidylinositol-3,4,5-trisphosphate 5-phosphatase 1: inpp5d (119901162); phosphatidylinositol-3,4,5-trisphosphate 5-phosphatase 2: inppl1a (119883579), inppl1b (119888846); inositol polyphosphate 5-phosphatase INPP5E: inpp5e; synaptojanin: synj1.
  Leukotriene C4 <=> Leukotriene D4. Leukotriene C4 + H2O <=> Leukotriene D4 + L-Glutamate (R09875, EC 3.4.19.14). Catalysed by gamma-glutamyltranspeptidase / glutathione hydrolase / leukotriene-C4 hydrolase: ggt1a, ggt5a, ggt5b, ggt1b.
  2,3-Epoxymenaquinone <=> Menaquinol. 2,3-Epoxymenaquinone + Gla protein + H2O <=> Menaquinol + Gla protein precursor + CO2 + Oxygen (R09991, EC 4.1.1.90). Catalysed by vitamin K-dependent gamma-carboxylase: ggcx.
  2,3-Epoxymenaquinone <=> Menaquinone. 2,3-Epoxymenaquinone + Dithiothreitol <=> Menaquinone + Oxidized dithiothreitol + H2O (R09992, EC 1.17.4.4). Catalysed by vitamin-K-epoxide reductase (warfarin-sensitive): vkorc1l1, vkorc1.
  Linamarin <=> Acetone cyanohydrin. Linamarin + H2O <=> Acetone cyanohydrin + beta-D-Glucose (R10040, EC 3.2.1.21). Catalysed by beta-glucosidase: gba3.
  N-Acetylaspartylglutamate <=> N-Acetyl-L-aspartate. ATP + N-Acetyl-L-aspartate + L-Glutamate <=> ADP + Orthophosphate + N-Acetylaspartylglutamate (R10678, EC 6.3.2.41). Catalysed by beta-citrylglutamate/N-acetylaspartylglutamate synthase: rimkla.
  Very-long-chain (3R)-3-hydroxyacyl-CoA <=> Very-long-chain 3-oxoacyl-CoA. Very-long-chain (3R)-3-hydroxyacyl-CoA + NADP+ <=> Very-long-chain 3-oxoacyl-CoA + NADPH + H+ (R10826, EC 1.1.1.330). Catalysed by 17beta-estradiol 17-dehydrogenase / very-long-chain 3-oxoacyl-CoA reductase: hsd17b12b, hsd17b12a, hsd20b2.
  Very-long-chain (3R)-3-hydroxyacyl-CoA <=> Very-long-chain trans-2,3-dehydroacyl-CoA. Very-long-chain (3R)-3-hydroxyacyl-CoA <=> Very-long-chain trans-2,3-dehydroacyl-CoA + H2O (R10827, EC 4.2.1.134). Catalysed by very-long-chain (3R)-3-hydroxyacyl-CoA dehydratase: 119884173, 119890603, hacd3 (119893183), hacd2 (119904438), hacd1 (119911125), hacd4 (119912063).
  1-Phosphatidyl-1D-myo-inositol 3,5-bisphosphate <=> 1-Phosphatidyl-1D-myo-inositol 5-phosphate. 1-Phosphatidyl-1D-myo-inositol 3,5-bisphosphate + H2O <=> 1-Phosphatidyl-1D-myo-inositol 5-phosphate + Orthophosphate (R10928, EC 3.1.3.95). Catalysed by myotubularin: mtm1; myotubularin-related protein 1/2: mtmr2 (119895672), mtmr1a (119912099); myotubularin-related protein 3/4: mtmr3 (119891672), mtmr4 (119895026); myotubularin-related protein 6/7/8: mtmr7a (119888318), 119899814, mtmr6 (119908394); myotubularin-related protein 14: mtmr14 (119885675).
  1-Phosphatidyl-1D-myo-inositol 5-phosphate <=> 1-Phosphatidyl-D-myo-inositol 4,5-bisphosphate. ATP + 1-Phosphatidyl-1D-myo-inositol 5-phosphate <=> ADP + 1-Phosphatidyl-D-myo-inositol 4,5-bisphosphate (R05803, EC 2.7.1.149). Catalysed by 1-phosphatidylinositol-5-phosphate 4-kinase: 119885838, 119899763, pip4k2ca (119905105), pip4k2aa (119908641).
  (S)-2-Aminobutanoate <=> 2-Oxobutanoate. (S)-2-Aminobutanoate + 2-Oxoglutarate <=> 2-Oxobutanoate + L-Glutamate (R10991, EC 2.6.1.42). Catalysed by branched-chain amino acid aminotransferase: bcat2, bcat1.
  (S)-2-Aminobutanoate <=> 2-Oxobutanoate. L-Alanine + 2-Oxobutanoate <=> Pyruvate + (S)-2-Aminobutanoate (R10992, EC 2.6.1.44). Catalysed by alanine-glyoxylate transaminase / (R)-3-amino-2-methylpropionate-pyruvate transaminase: agxt2.
  (S)-2-Aminobutanoate <=> gamma-L-Glutamyl-L-2-aminobutyrate. ATP + L-Glutamate + (S)-2-Aminobutanoate <=> ADP + Orthophosphate + gamma-L-Glutamyl-L-2-aminobutyrate (R10993, EC 6.3.2.2). Catalysed by glutamate---cysteine ligase catalytic subunit: gclc; glutamate---cysteine ligase regulatory subunit: gclm.
  gamma-L-Glutamyl-L-2-aminobutyrate <=> Ophthalmate. ATP + gamma-L-Glutamyl-L-2-aminobutyrate + Glycine <=> ADP + Orthophosphate + Ophthalmate (R10994, EC 6.3.2.3). Catalysed by glutathione synthase: gss.
  1-Phosphatidyl-1D-myo-inositol 3,5-bisphosphate <=> 1-Phosphatidyl-1D-myo-inositol 3-phosphate. 1-Phosphatidyl-1D-myo-inositol 3,5-bisphosphate + H2O <=> 1-Phosphatidyl-1D-myo-inositol 3-phosphate + Orthophosphate (R12124, EC 3.1.3.-). Catalysed by phosphatidylinositol 3,5-bisphosphate 5-phosphatase: fig4a (119908855).
  Polyprenol <=> Dolichol. Dolichol + NADP+ <=> Polyprenol + NADPH + H+ (R12299, EC 1.3.1.94). Catalysed by 3-oxo-5-alpha-steroid 4-dehydrogenase 3 / polyprenol reductase: srd5a3.
  Dolichol <=> Dolichyl phosphate. CTP + Dolichol <=> CDP + Dolichyl phosphate (R01018, EC 2.7.1.108). Catalysed by dolichol kinase: 119893970, dolk (119914605).
  Dolichal <=> ditrans,polycis-Polyprenal. Dolichal + NADP+ <=> ditrans,polycis-Polyprenal + NADPH + H+ (R13444, EC 1.3.1.94). Catalysed by 3-oxo-5-alpha-steroid 4-dehydrogenase 3 / polyprenol reductase: srd5a3.
  C22972 <=> C22966 + Hexadecanoic acid. C22972 + H2O <=> C22966 + Hexadecanoic acid (R12687, EC 3.-.-.-). Catalysed by GPI inositol-deacylase: pgap1.
  C22966 <=> C22967. C22966 + H2O <=> C22967 + Unsaturated fatty acid (R13395, EC 3.1.1.-). Catalysed by post-GPI attachment to proteins factor 3: pgap3.
  Daidzin <=> Daidzein. Daidzin + H2O <=> Daidzein + beta-D-Glucose (R13051, EC 3.2.1.21). Catalysed by beta-glucosidase: gba3.
  Sialyl-3-paragloboside <=> IV4GalNAcb-SPG ganglioside. Sialyl-3-paragloboside + UDP-N-acetyl-D-galactosamine <=> IV4GalNAcb-SPG ganglioside + UDP (R13169, EC 2.4.1.165). Catalysed by beta-1,4-N-acetylgalactosaminyltransferase 2: b4galnt2.2 (119882287), 119882316.
  5alpha-Pregnane-3,20-dione <=> 5alpha-Pregnan-17alpha-ol-3,20-dione. 5alpha-Pregnane-3,20-dione + [Reduced NADPH---hemoprotein reductase] + Oxygen <=> 5alpha-Pregnan-17alpha-ol-3,20-dione + [Oxidized NADPH---hemoprotein reductase] + H2O (R13212, EC 1.14.14.19). Catalysed by steroid 17alpha-monooxygenase / 17alpha-hydroxyprogesterone deacetylase: 119912282, cyp17a1.
  (GlcN)1 (Man)3 (EtN)2 (P)2 (protein)1 (Ino-P)1 <=> (GalNAc)1 (GlcN)1 (Man)3 (EtN)2 (P)2 (protein)1 (Ino-P)1. UDP-N-acetyl-D-galactosamine + G13046 <=> UDP + G13350 (R13390). Catalysed by post-GPI attachment to proteins factor 4: pgap4 (119899968).
  (GalNAc)1 (GlcN)1 (Man)3 (EtN)2 (P)2 (protein)1 (Ino-P)1 <=> (Gal)1 (GalNAc)1 (GlcN)1 (Man)3 (EtN)2 (P)2 (protein)1 (Ino-P)1. UDP-D-galactose + G13350 <=> UDP + G13351 (R13391, EC 2.4.1.62). Catalysed by ganglioside galactosyltransferase: b3galt4.
  21-Deoxycortisol <=> 11beta-Hydroxyandrost-4-ene-3,17-dione. 21-Deoxycortisol + [Reduced NADPH---hemoprotein reductase] + Oxygen <=> 11beta-Hydroxyandrost-4-ene-3,17-dione + Acetate + [Oxidized NADPH---hemoprotein reductase] + H2O (R13460, EC 1.14.14.32). Catalysed by steroid 17alpha-monooxygenase / 17alpha-hydroxyprogesterone deacetylase: 119912282, cyp17a1.
  Acyl-[acyl-carrier protein] + Malonyl-[acyl-carrier protein] <=> 3-Oxoacyl-[acyl-carrier protein] + CO2 + Acyl-carrier protein (R02768, EC 2.3.1.179). Catalysed by 3-oxoacyl-[acyl-carrier-protein] synthase II: oxsm.

Other genes on the map
  uqcrfs1 (119890700): cytochrome b-c1 complex subunit Rieske, mitochondrial [K00411; EC 7.1.1.8]
  119894250: cytochrome b-c1 complex subunit Rieske, mitochondrial-like [K00411; EC 7.1.1.8]
  CYTB (4100038): cytochrome b [K00412]
  cyc1 (119886411): ubiquinol-cytochrome c reductase cytochrome c1 subunit [K00413]
  uqcrc1 (119886992): ubiquinol-cytochrome c reductase core subunit 1 [K00414]
  119889359: ubiquinol-cytochrome c reductase core subunit 2 [K00415]
  uqcrc2b (119915659): ubiquinol-cytochrome c reductase core subunit 2 [K00415]
  uqcrh (119900817): ubiquinol-cytochrome c reductase subunit 6 [K00416]
  119902262: ubiquinol-cytochrome c reductase subunit 6 [K00416]
  uqcrb (119908168): ubiquinol-cytochrome c reductase subunit 7 [K00417]
  uqcrq (119889032): ubiquinol-cytochrome c reductase subunit 8 [K00418]
  uqcr10 (119914289): ubiquinol-cytochrome c reductase subunit 9 [K00419]
  uqcr11 (119902923): ubiquinol-cytochrome c reductase subunit 10 [K00420]
  scd (119915825): acyl-CoA desaturase [K00507; EC 1.14.19.1]
  scdb (119917051): stearoyl-CoA desaturase b [K00507; EC 1.14.19.1]
  b3gat1a (119883000): galactosylgalactosylxylosylprotein 3-beta-glucuronosyltransferase 1 isoform X1 [K00735; EC 2.4.1.135]
  119892912: galactosylgalactosylxylosylprotein 3-beta-glucuronosyltransferase 1-like [K00735; EC 2.4.1.135]
  119895935: galactosylgalactosylxylosylprotein 3-beta-glucuronosyltransferase 1 [K00735; EC 2.4.1.135]
  119904276: beta-galactoside alpha-2,6-sialyltransferase 2-like isoform X1 [K00779; EC 2.4.3.1]
  119907989: beta-galactoside alpha-2,6-sialyltransferase 2-like [K00779; EC 2.4.3.1]
  119897685: potassium-transporting ATPase alpha chain 1 isoform X1 [K01542; EC 7.2.2.19]
  119908241: potassium-transporting ATPase subunit beta-like [K01543; EC 7.2.2.19]
  glceb (119890080): LOW QUALITY PROTEIN: D-glucuronyl C5-epimerase B [K01793; EC 5.1.3.17]
  ATP8 (4100029): ATP synthase F0 subunit 8 [K02125]
  ATP6 (4100030): ATP synthase F0 subunit 6 [K02126]
  atp5pb (119905598): ATP synthase F(0) complex subunit B1, mitochondrial [K02127]
  119915245: F-type H+-transporting ATPase subunit b [K02127]
  119890133: F-type H+-transporting ATPase subunit c [K02128]
  119903517: F-type H+-transporting ATPase subunit c [K02128]
  atp5mc3a (119904116): ATP synthase membrane subunit c locus 3a isoform X1 [K02128]
  atp5mc1 (119919293): ATP synthase F(0) complex subunit C1, mitochondrial [K02128]
  119914361: F-type H+-transporting ATPase subunit e [K02129]
  atp5mf (119885492): ATP synthase subunit f, mitochondrial [K02130]
  atp5pf (119902503): ATP synthase-coupling factor 6, mitochondrial [K02131]
  119891187: F-type H+-transporting ATPase subunit alpha [K02132]
  atp5f1a (119914630): ATP synthase subunit alpha, mitochondrial [K02132]
  atp5f1b (119901239): ATP synthase subunit beta, mitochondrial [K02133; EC 7.1.2.2]
  atp5f1d (119900917): ATP synthase subunit delta, mitochondrial [K02134]
  atp5f1e (119905692): ATP synthase subunit epsilon, mitochondrial [K02135]
  atp5f1c (119918465): ATP synthase subunit gamma, mitochondrial isoform X1 [K02136]
  atp5po (119888910): ATP synthase subunit O, mitochondrial [K02137]
  atp5pd (119890803): ATP synthase subunit d, mitochondrial [K02138]
  119899395: F-type H+-transporting ATPase subunit d [K02138]
  119881880: F-type H+-transporting ATPase subunit g [K02140]
  atp5mg (119895212): ATP synthase subunit g, mitochondrial [K02140]
  119901952: F-type H+-transporting ATPase subunit g [K02140]
  atp6v1h (119901915): V-type proton ATPase subunit H isoform X1 [K02144]
  119895749: V-type proton ATPase catalytic subunit A-like [K02145; EC 7.1.2.2]
  atp6v1ab (119909978): V-type proton ATPase catalytic subunit A [K02145; EC 7.1.2.2]
  119890085: V-type H+-transporting ATPase subunit d [K02146]
  119892849: V-type H+-transporting ATPase subunit d [K02146]
  atp6v1b2b (119913991): V-type proton ATPase subunit B, brain isoform [K02147]
  119916859: V-type H+-transporting ATPase subunit B [K02147]
  119898061: V-type H+-transporting ATPase subunit C [K02148]
  atp6v1c1b (119907433): V-type proton ATPase subunit C 1-B [K02148]
  atp6v1c2 (119909849): V-type proton ATPase subunit C 1-B [K02148]
  atp6v1d (119909532): V-type proton ATPase subunit D [K02149]
  atp6v1e1a (119893029): V-type proton ATPase subunit E 1a [K02150]
  atp6v1e1b (119918378): V-type proton ATPase subunit E 1 [K02150]
  atp6v1f (119895529): V-type proton ATPase subunit F [K02151]
  atp6v1g1 (119914082): V-type proton ATPase subunit G 1 [K02152]
  atp6v0e1 (119888550): V-type proton ATPase subunit e 1 [K02153]
  atp6v0e2 (119898889): ATPase H+ transporting V0 subunit e2 [K02153]
  tcirg1b (119888788): LOW QUALITY PROTEIN: T cell immune regulator 1, ATPase H+ transporting V0 subunit a3b [K02154]
  atp6v0a1a (119892280): V-type proton ATPase 116 kDa subunit a isoform X1 [K02154]
  119892300: V-type H+-transporting ATPase subunit a [K02154]
  atp6v0a2a (119915019): V-type proton ATPase 116 kDa subunit a2 isoform X1 [K02154]
  atp6v0a1b (119916264): V-type proton ATPase 116 kDa subunit a isoform X1 [K02154]
  atp6v0ca (119886398): ATPase H+ transporting V0 subunit ca [K02155]
  atp6v0cb (119911202): ATPase H+ transporting V0 subunit cb [K02155]
  COX1 (4100027): cytochrome c oxidase subunit I [K02256; EC 7.1.1.9]
  119898487: cytochrome c oxidase assembly protein subunit 11 [K02258]
  119912891: cytochrome c oxidase assembly protein subunit 11 [K02258]
  cox11 (119915978): cytochrome c oxidase assembly protein subunit 11 [K02258]
  119904484: cytochrome c oxidase assembly protein subunit 17 [K02260]
  COX2 (4100028): cytochrome c oxidase subunit II [K02261]
  COX3 (4100031): cytochrome c oxidase subunit III [K02262]
  cox4i1 (119890220): cytochrome c oxidase subunit 4 [K02263]
  119905811: cytochrome c oxidase subunit 4 [K02263]
  119890004: cytochrome c oxidase subunit 5a [K02264]
  119893947: cytochrome c oxidase subunit 5a [K02264]
  119917853: cytochrome c oxidase subunit 5a [K02264]
  119914791: cytochrome c oxidase subunit 5b [K02265]
  119914917: cytochrome c oxidase subunit 5b [K02265]
  119916964: cytochrome c oxidase subunit 5b [K02265]
  119917832: cytochrome c oxidase subunit 5b [K02265]
  119892218: cytochrome c oxidase subunit 6a [K02266]
  119893803: cytochrome c oxidase subunit 6a [K02266]
  119897473: cytochrome c oxidase subunit 6b [K02267]
  119907810: cytochrome c oxidase subunit 6b [K02267]
  119911148: cytochrome c oxidase subunit 6b [K02267]
  119885605: cytochrome c oxidase subunit 6c [K02268]
  119881863: cytochrome c oxidase subunit 7a [K02270]
  cox7a1 (119882732): cytochrome c oxidase subunit 7a [K02270]
  119909213: cytochrome c oxidase subunit 7a [K02270]
  119910700: cytochrome c oxidase subunit 7a [K02270]
  cox7a2l (119916265): cytochrome c oxidase subunit 7a [K02270]
  119896019: cytochrome c oxidase subunit 7b [K02271]
  119892403: cytochrome c oxidase subunit 7c [K02272]
  119887585: cytochrome c oxidase subunit 8 [K02273]
  119893283: cytochrome c oxidase subunit 8 [K02273]
  119910933: cytochrome c oxidase subunit 8 [K02273]
  fuom (119917361): fucose mutarotase isoform X1 [K02431; EC 5.1.3.29]
  gnpda1 (119889027): glucosamine-6-phosphate isomerase 1 [K02564; EC 3.5.99.6]
  119910053: glucosamine-6-phosphate isomerase 2 isoform X1 [K02564; EC 3.5.99.6]
  ndst1b (119888604): bifunctional heparan sulfate N-deacetylase/N-sulfotransferase 1b [K02576; EC 3.5.1.-, 2.8.2.8]
  ndst2a (119916834): bifunctional heparan sulfate N-deacetylase/N-sulfotransferase 2 [K02577; EC 3.5.1.-, 2.8.2.8]
  ndst3 (119899022): bifunctional heparan sulfate N-deacetylase/N-sulfotransferase 4 isoform X1 [K02579; EC 3.5.1.-, 2.8.2.8]
  slc33a1 (119882552): MFS transporter, PAT family, solute carrier family 33 (acetyl-CoA transportor), member 1 [K03372; EC 2.3.1.-]
  119916795: MFS transporter, PAT family, solute carrier family 33 (acetyl-CoA transportor), member 1 [K03372; EC 2.3.1.-]
  atp6v0b (119901946): V-type proton ATPase 21 kDa proteolipid subunit [K03661]
  119900100: V-type H+-transporting ATPase S1 subunit [K03662]
  atp6ap1a (119905029): ATPase H+ transporting accessory protein 1a isoform X1 [K03662]
  atp6ap1b (119905365): V-type proton ATPase subunit S1b [K03662]
  ndufs4 (119891973): NADH dehydrogenase [ubiquinone] iron-sulfur protein 4, mitochondrial [K03937]
  119881884: NADH dehydrogenase (ubiquinone) Fe-S protein 5 [K03938]
  ndufs5 (119907858): NADH dehydrogenase [ubiquinone] iron-sulfur protein 5 [K03938]
  ndufs6 (119907611): NADH dehydrogenase [ubiquinone] iron-sulfur protein 6, mitochondrial [K03939]
  ndufv3 (119903499): calphotin isoform X1 [K03944]
  ndufa1 (119888751): NADH dehydrogenase [ubiquinone] 1 alpha subcomplex subunit 1 isoform X1 [K03945]
  ndufa2 (119895965): NADH dehydrogenase [ubiquinone] 1 alpha subcomplex subunit 2 [K03946]
  ndufa3 (119897526): NADH dehydrogenase [ubiquinone] 1 alpha subcomplex subunit 3 [K03947]
  119885417: NADH dehydrogenase (ubiquinone) 1 alpha subcomplex subunit 4 [K03948]
  coxfa4a (119893496): cytochrome c oxidase subunit NDUFA4L [K03948]
  ndufa4l2a (119905687): NADH dehydrogenase [ubiquinone] 1 alpha subcomplex subunit 4-like 2 [K03948]
  coxfa4b (119915932): cytochrome c oxidase subunit NDUFA4 [K03948]
  ndufa5 (119917983): NADH dehydrogenase [ubiquinone] 1 alpha subcomplex subunit 5 isoform X1 [K03949]
  ndufa6 (119884277): NADH dehydrogenase [ubiquinone] 1 alpha subcomplex subunit 6 [K03950]
  ndufa7 (119900533): LOW QUALITY PROTEIN: NADH dehydrogenase [ubiquinone] 1 alpha subcomplex subunit 7 [K03951]
  ndufa8 (119914674): NADH dehydrogenase [ubiquinone] 1 alpha subcomplex subunit 8 [K03952]
  ndufa9a (119893977): NADH dehydrogenase [ubiquinone] 1 alpha subcomplex subunit 9, mitochondrial [K03953]
  ndufa10 (119904528): NADH dehydrogenase [ubiquinone] 1 alpha subcomplex subunit 10, mitochondrial [K03954]
  ndufab1b (119885872): NADH:ubiquinone oxidoreductase subunit AB1b [K03955]
  ndufa11 (119901315): NADH dehydrogenase [ubiquinone] 1 alpha subcomplex subunit 11 [K03956]
  119908809: NADH dehydrogenase (ubiquinone) 1 beta subcomplex subunit 1 [K03957]
  ndufb2 (119918235): NADH dehydrogenase [ubiquinone] 1 beta subcomplex subunit 2, mitochondrial [K03958]
  ndufb3 (119902462): NADH dehydrogenase [ubiquinone] 1 beta subcomplex subunit 3 isoform X1 [K03959]
  ndufb4 (119908893): NADH dehydrogenase [ubiquinone] 1 beta subcomplex subunit 4 [K03960]
  119911744: NADH dehydrogenase (ubiquinone) 1 beta subcomplex subunit 4 [K03960]
  ndufb5 (119900657): NADH dehydrogenase [ubiquinone] 1 beta subcomplex subunit 5, mitochondrial [K03961]
  ndufb6 (119898945): NADH dehydrogenase [ubiquinone] 1 beta subcomplex subunit 6 [K03962]
  ndufb7 (119899465): NADH dehydrogenase [ubiquinone] 1 beta subcomplex subunit 7 [K03963]
  ndufb8 (119915703): NADH dehydrogenase [ubiquinone] 1 beta subcomplex subunit 8, mitochondrial [K03964]
  119907948: NADH dehydrogenase (ubiquinone) 1 beta subcomplex subunit 9 [K03965]
  119907949: NADH dehydrogenase (ubiquinone) 1 beta subcomplex subunit 9 [K03965]
  ndufb10 (119889089): NADH dehydrogenase [ubiquinone] 1 beta subcomplex subunit 10 [K03966]
  ndufc1 (119888284): NADH dehydrogenase [ubiquinone] 1 subunit C1, mitochondrial [K03967]
  ndufc2 (119882403): NADH dehydrogenase [ubiquinone] 1 subunit C2 [K03968]
  gpaa1 (119902030): GPI-anchor transamidase subunit GAA1 [K05289]
  pigk (119901802): GPI-anchor transamidase subunit K [K05290]
  pigs (119895831): GPI-anchor transamidase subunit S [K05291]
  pigt (119905662): GPI-anchor transamidase subunit T [K05292]
  pigu (119886270): GPI-anchor transamidase subunit U [K05293]
  119904122: cytochrome c [K08738]
  119912565: cytochrome c [K08738]
  b4galnt3b (119893562): LOW QUALITY PROTEIN: beta-1,4-N-acetylgalactosaminyltransferase 3 [K09656; EC 2.4.1.244]
  b4galnt4a (119894206): LOW QUALITY PROTEIN: N-acetyl-beta-glucosaminyl-glycoprotein 4-beta-N-acetylgalactosaminyltransferase 1 [K09657; EC 2.4.1.244]
  chst10 (119902805): carbohydrate 3-sulfotransferase 10 [K09674; EC 2.8.2.-]
  b3gat2 (119917316): galactosylgalactosylxylosylprotein 3-beta-glucuronosyltransferase 2 [K10157; EC 2.4.1.135]
  ndufb11 (119904991): NADH dehydrogenase [ubiquinone] 1 beta subcomplex subunit 11, mitochondrial [K11351]
  ndufa12 (119918158): NADH dehydrogenase [ubiquinone] 1 alpha subcomplex subunit 12 [K11352]
  ndufa13 (119891079): NADH dehydrogenase [ubiquinone] 1 alpha subcomplex subunit 13 [K11353]
  pdhx (119893818): dihydrolipoamide dehydrogenase-binding protein of pyruvate dehydrogenase complex [K13997]
  119905024: 6-phosphofructo-2-kinase/fructose-2, 6-bisphosphatase-like isoform X1 [K19028; EC 2.7.1.105, 3.1.3.46]
  pfkfb1 (119905377): 6-phosphofructo-2-kinase/fructose-2, 6-bisphosphatase 1 isoform X1 [K19028; EC 2.7.1.105, 3.1.3.46]
  pfkfb2b (119885649): 6-phosphofructo-2-kinase/fructose-2, 6-bisphosphatase 2 isoform X1 [K19029; EC 2.7.1.105, 3.1.3.46]
  119906031: 6-phosphofructo-2-kinase/fructose-2, 6-bisphosphatase 2-like [K19029; EC 2.7.1.105, 3.1.3.46]
  pfkfb4a (119885656): 6-phosphofructo-2-kinase/fructose-2, 6-bisphosphatase 4a isoform X1 [K19030; EC 2.7.1.105, 3.1.3.46]
  pfkfb4b (119885766): 6-phosphofructo-2-kinase/fructose-2, 6-bisphosphatase 4b isoform X1 [K19030; EC 2.7.1.105, 3.1.3.46]

Name of this pathway: Metabolic pathways - Micropterus salmoides (largemouth bass)
KEGG pathway msam01100

Modules complete in this genome
  Steroid hormone biosynthesis, cholesterol => pregnenolone => progesterone (M00107)
  C21-Steroid hormone biosynthesis, progesterone => cortisol/cortisone (M00109)
  C19/C18-Steroid hormone biosynthesis, pregnenolone => androstenedione => estrone (M00110)
  Serine biosynthesis, glycerate-3P => serine (M00020)
  GABA (gamma-Aminobutyrate) shunt (M00027)
  Thyroid hormone biosynthesis, tyrosine => triiodothyronine/thyroxine (M00043)
  C10-C20 isoprenoid biosynthesis, non-plant eukaryotes (M00367)
  Urea cycle (M00029)
  Methionine degradation (M00035)
  Ubiquinone biosynthesis, eukaryotes, 4-hydroxybenzoate + polyprenyl-PP => ubiquinone (M00128)
  Pyrimidine degradation, uracil => beta-alanine, thymine => 3-aminoisobutanoate (M00046)
  De novo purine biosynthesis, PRPP + glutamine => IMP (M00048)
  Adenine ribonucleotide biosynthesis, IMP => ADP,ATP (M00049)
  Guanine ribonucleotide biosynthesis, IMP => GDP,GTP (M00050)
  Pyrimidine ribonucleotide biosynthesis, UMP => UDP/UTP,CDP/CTP (M00052)
  Inositol phosphate metabolism, PI=> PIP2 => Ins(1,4,5)P3 => Ins(1,3,4,5)P4 (M00130)
  Inositol phosphate metabolism, Ins(1,3,4,5)P4 => Ins(1,3,4)P3 => myo-inositol (M00131)
  Inositol phosphate metabolism, Ins(1,3,4)P3 => phytate (M00132)
  Polyamine biosynthesis, arginine => ornithine => putrescine (M00134)
  Lysine degradation, lysine => saccharopine => acetoacetyl-CoA (M00032)
  Deoxyribonucleotide biosynthesis, ADP/GDP/CDP/UDP => dATP/dGTP/dCTP/dUTP (M00053)
  Methionine salvage pathway (M00034)
  Leucine degradation, leucine => acetoacetate + acetyl-CoA (M00036)
  beta-Oxidation, acyl-CoA synthesis (M00086)
  GABA biosynthesis, eukaryotes, putrescine => GABA (M00135)
  GPI-anchor biosynthesis, core oligosaccharide (M00065)
  Lactosylceramide biosynthesis (M00066)
  C1-unit interconversion, eukaryotes (M00141)
  NADH:ubiquinone oxidoreductase, mitochondria (M00142)
  N-glycan precursor biosynthesis (M00055)
  Glycosaminoglycan biosynthesis, linkage tetrasaccharide (M00057)
  Glycosaminoglycan biosynthesis, chondroitin sulfate backbone (M00058)
  Glycosaminoglycan biosynthesis, heparan sulfate backbone (M00059)
  Cysteine biosynthesis, homocysteine + serine => cysteine (M00338)
  Melatonin biosynthesis, animals, tryptophan => serotonin => melatonin (M00037)
  Tryptophan metabolism, tryptophan => kynurenine => 2-aminomuconate (M00038)
  Catecholamine biosynthesis, tyrosine => dopamine => noradrenaline => adrenaline (M00042)
  Tyrosine degradation, tyrosine => homogentisate (M00044)
  Histidine degradation, histidine => N-formiminoglutamate => glutamate (M00045)
  Creatine pathway (M00047)
  NADH dehydrogenase (ubiquinone) Fe-S protein/flavoprotein complex, mitochondria (M00143)
  NADH dehydrogenase (ubiquinone) 1 alpha subcomplex (M00146)
  NADH dehydrogenase (ubiquinone) 1 beta subcomplex (M00147)
  Succinate dehydrogenase (ubiquinone) (M00148)
  Citrate cycle, first carbon oxidation, oxaloacetate => 2-oxoglutarate (M00010)
  Citrate cycle, second carbon oxidation, 2-oxoglutarate => oxaloacetate (M00011)
  Glycolysis, core module involving three-carbon compounds (M00002)
  Gluconeogenesis, oxaloacetate => fructose-6P (M00003)
  Pentose phosphate pathway (Pentose phosphate cycle) (M00004)
  PRPP biosynthesis, ribose-5P => PRPP (M00005)
  Pentose phosphate pathway, oxidative phase, glucose-6P => ribulose-5P (M00006)
  Glycolysis (Embden-Meyerhof pathway), glucose => pyruvate (M00001)
  Glutathione biosynthesis, glutamate => glutathione (M00118)
  Fatty acid elongation in endoplasmic reticulum (M00415)
  Pentose phosphate pathway, non-oxidative phase, fructose-6P => ribose-5P (M00007)
  Citrate cycle (TCA cycle, Krebs cycle) (M00009)
  Cholecalciferol biosynthesis (M00103)
  Glucuronate pathway (uronate pathway) (M00014)
  Proline biosynthesis, glutamate => proline (M00015)
  Coenzyme A biosynthesis, pantothenate => CoA (M00120)
  C5 isoprenoid biosynthesis, mevalonate pathway (M00095)
  Acylglycerol degradation (M00098)
  Sphingosine biosynthesis (M00099)
  Sphingosine degradation (M00100)
  Cholesterol biosynthesis, FPP => cholesterol (M00101)
  Propanoyl-CoA metabolism, propanoyl-CoA => succinyl-CoA (M00741)
  Purine degradation, xanthine => urea (M00546)
  Cytochrome bc1 complex respiratory unit (M00151)
  Cytochrome bc1 complex (M00152)
  Cytochrome c oxidase (M00154)
  UDP-Glc biosynthesis, Glc => UDP-Glc (M00549)
  Betaine biosynthesis, choline => betaine (M00555)
  Glycine cleavage system (M00621)
  Galactose degradation, Leloir pathway, galactose => alpha-D-glucose-1P (M00632)
  UDP-Gal biosynthesis, Gal => UDP-Gal (M00554)
  Sulfoglycolipids biosynthesis, ceramide/1-alkyl-2-acylglycerol => sulfatide/seminolipid (M00067)
  Glycosphingolipid biosynthesis, ganglio series, LacCer => GT3 (M00069)
  Glycosphingolipid biosynthesis, lacto-series, LacCer => Lc4Cer (M00070)
  Glycosphingolipid biosynthesis, neolacto-series, LacCer => nLc4Cer (M00071)
  N-glycosylation by oligosaccharyltransferase (M00072)
  N-glycan precursor trimming (M00073)
  N-glycan biosynthesis, complex type (M00075)
  Dermatan sulfate degradation (M00076)
  Chondroitin sulfate degradation (M00077)
  F-type ATPase, eukaryotes (M00158)
  V-type ATPase, eukaryotes (M00160)
  Heparan sulfate degradation (M00078)
  Keratan sulfate degradation (M00079)
  Fatty acid biosynthesis, initiation (M00082)
  Fatty acid biosynthesis, elongation (M00083)
  Pyruvate oxidation, pyruvate => acetyl-CoA (M00307)
  Fatty acid elongation in mitochondria (M00085)
  beta-Oxidation (M00087)
  Triacylglycerol biosynthesis (M00089)
  Phosphatidylcholine (PC) biosynthesis, choline => PC (M00090)
  Phosphatidylcholine (PC) biosynthesis, PE => PC (M00091)
  Phosphatidylethanolamine (PE) biosynthesis, ethanolamine => PE (M00092)
  Ceramide biosynthesis (M00094)
  beta-Oxidation, peroxisome, VLCFA (M00861)
  Fatty acid biosynthesis in mitochondria, animals (M00873)
  Heme biosynthesis, animals and fungi, glycine => heme (M00868)
  Tetrahydrobiopterin biosynthesis, GTP => BH4 (M00842)
  Arginine biosynthesis, ornithine => arginine (M00844)
  Glycogen degradation, glycogen => glucose-6P (M00855)
  Glycogen biosynthesis, glucose-1P => glycogen/starch (M00854)
  Lipoic acid biosynthesis, eukaryotes, octanoyl-ACP => dihydrolipoyl-H (M00882)
  Lipoic acid biosynthesis, animals and bacteria, octanoyl-ACP => dihydrolipoyl-H => dihydrolipoyl-E2 (M00883)
  Molybdenum cofactor biosynthesis, GTP => molybdenum cofactor (M00880)
  UDP-GlcNAc biosynthesis, eukaryotes, Fru-6P => UDP-GlcNAc (M00892)
  O-glycan biosynthesis, mannose type (core M3) (M00872)
  Pyrimidine deoxyribonucleotide biosynthesis, UDP => dTTP (M00938)
  Proline degradation, proline => glutamate (M00970)
  Proline metabolism (M00972)
  Guanine ribonucleotide degradation, GMP => Urate (M00959)
  CMP-Neu5Ac/Neu5Gc biosynthesis, animals, UDP-GlcNAc => CMP-Neu5Ac => CMP-Neu5Gc (M00955)
  Betaine metabolism, animals, betaine => glycine (M00974)
  Adenine ribonucleotide degradation, AMP => Urate (M00958)
  NAD biosynthesis, tryptophan => quinolinate => NAD (M00912)
  GDP-L-Fuc biosynthesis, GDP-Man => GDP-L-Fuc (M01016)
  GPI-anchor remodeling (M00983)
  UDP-GlcNAc biosynthesis, GlcNAc => UDP-GlcNAc (M01003)
  GDP-Man biosynthesis, Man => GDP-Man (M01015)
  GDP-L-Fuc biosynthesis, L-Fuc => GDP-L-Fuc (M01001)
  GDP-Man biosynthesis, Fru-6P => GDP-Man (M01000)
  C19-Steroid hormone biosynthesis, pregnenolone => testosterone => dihydrotestosterone (M00976)

Related pathways
  Glycolysis / Gluconeogenesis; Citrate cycle (TCA cycle); Pentose phosphate pathway; Pentose and glucuronate interconversions; Fructose and mannose metabolism; Galactose metabolism; Ascorbate and aldarate metabolism; Fatty acid biosynthesis; Fatty acid elongation; Fatty acid degradation; Steroid biosynthesis; Primary bile acid biosynthesis; Ubiquinone and other terpenoid-quinone biosynthesis; Steroid hormone biosynthesis; Oxidative phosphorylation; Arginine biosynthesis; Purine metabolism; Caffeine metabolism; Pyrimidine metabolism; Alanine, aspartate and glutamate metabolism; Glycine, serine and threonine metabolism; Cysteine and methionine metabolism; Valine, leucine and isoleucine degradation; Valine, leucine and isoleucine biosynthesis; Lysine degradation; Arginine and proline metabolism; Histidine metabolism; Tyrosine metabolism; Phenylalanine metabolism; Tryptophan metabolism; Phenylalanine, tyrosine and tryptophan biosynthesis; beta-Alanine metabolism; Taurine and hypotaurine metabolism; Phosphonate and phosphinate metabolism; Selenocompound metabolism; D-Amino acid metabolism; Glutathione metabolism; Starch and sucrose metabolism; N-Glycan biosynthesis; Other glycan degradation; Mucin type O-glycan biosynthesis; Various types of N-glycan biosynthesis; Other types of O-glycan biosynthesis; Mannose type O-glycan biosynthesis; Amino sugar and nucleotide sugar metabolism; Neomycin, kanamycin and gentamicin biosynthesis; Glycosaminoglycan degradation; Glycosaminoglycan biosynthesis - chondroitin sulfate / dermatan sulfate; Glycosaminoglycan biosynthesis - keratan sulfate; Glycosaminoglycan biosynthesis - heparan sulfate / heparin; Glycerolipid metabolism; Inositol phosphate metabolism; Glycosylphosphatidylinositol (GPI)-anchor biosynthesis; Glycerophospholipid metabolism; Ether lipid metabolism; Arachidonic acid metabolism; Linoleic acid metabolism; alpha-Linolenic acid metabolism; Sphingolipid metabolism; Glycosphingolipid biosynthesis - lacto and neolacto series; Glycosphingolipid biosynthesis - globo and isoglobo series; Glycosphingolipid biosynthesis - ganglio series; Pyruvate metabolism; Glyoxylate and dicarboxylate metabolism; Propanoate metabolism; Butanoate metabolism; One carbon pool by folate; Thiamine metabolism; Riboflavin metabolism; Vitamin B6 metabolism; Nicotinate and nicotinamide metabolism; Pantothenate and CoA biosynthesis; Biotin metabolism; Lipoic acid metabolism; Folate biosynthesis; Retinol metabolism; Porphyrin metabolism; Terpenoid backbone biosynthesis; Nitrogen metabolism; Sulfur metabolism; Metabolism of xenobiotics by cytochrome P450; Drug metabolism - cytochrome P450; Drug metabolism - other enzymes; Biosynthesis of unsaturated fatty acids
